AGORA2 Treponema vincentii ATCC 35580: NAD metabolism
Organism: Treponema vincentii ATCC 35580
11 reactions and 9 genes.

1. NAD Kinase (NADK), EC 2.7.1.23
   ATP + Nicotinamide adenine dinucleotide → ADP + proton + Nicotinamide adenine dinucleotide phosphate  (cytosol)
   Genes: TREVI0001_RS08465
   Rhea 18632; KEGG R00104; MetaNetX MNXR101882

2. NAD kinase (dTTP) (NADK2), EC 2.7.1.23
   dTTP + Nicotinamide adenine dinucleotide → dTDP + proton + Nicotinamide adenine dinucleotide phosphate  (cytosol)
   Genes: TREVI0001_RS08465
   MetaNetX MNXR94325

3. Purine-Nucleoside Phosphorylase (PNP), EC 2.4.2.-, 2.4.2.1
   hydrogenphosphate + N-Ribosylnicotinamide ⇌ proton + Nicotinamide + alpha-D-Ribose 1-phosphate  (cytosol)
   Genes: TREVI0001_RS05650 or TREVI0001_RS10770
   KEGG R02294; MetaNetX MNXR103048

4. nicotinamidase (NNAM), EC 3.5.1.19
   Water + Nicotinamide → Nicotinate + Ammonium  (cytosol)
   Genes: TREVI0001_RS01990
   MetaNetX MNXR83458

5. NAPRTase (NAPRT), EC 2.4.2.11
   proton + Nicotinate + 5-Phospho-alpha-D-ribose 1-diphosphate → Nicotinate D-ribonucleotide + Diphosphate  (cytosol)
   Genes: TREVI0001_RS07315
   MetaNetX MNXR101910

6. Nicotinate-Nucleotide Adenylyltransferase (NNATr), EC 2.7.7.1, 2.7.7.18
   ATP + proton + Nicotinate D-ribonucleotide → Deamino-NAD+ + Diphosphate  (cytosol)
   Genes: TREVI0001_RS01730 or TREVI0001_RS01735
   Rhea 22863; KEGG R03005; MetaNetX MNXR101978

7. NAD synthase (nh3) (NADS1), EC 6.3.1.5, 6.3.5.1
   ATP + Deamino-NAD+ + Ammonium → AMP + proton + Nicotinamide adenine dinucleotide + Diphosphate  (cytosol)
   Genes: TREVI0001_RS08160
   Rhea 21191; KEGG R00189; MetaNetX MNXR101897

8. NAD Synthase (Glutamine-Hydrolysing) (NADS2), EC 6.3.5.1
   ATP + Deamino-NAD+ + L-glutamine + Water → AMP + L-glutamate + proton + Nicotinamide adenine dinucleotide + Diphosphate  (cytosol)
   Genes: TREVI0001_RS08160
   Rhea 24387; KEGG R00257; MetaNetX MNXR97678

9. Nicotinate-nucleotide dimethylbenzimidazole phosphoribosyltransferase (NNDMBRT), EC 2.4.2.21
   5,6-Dimethylbenzimidazole + Nicotinate D-ribonucleotide → N1-(5-Phospho-alpha-D-ribosyl)-5,6-dimethylbenzimidazole + proton + Nicotinate  (cytosol)
   MetaNetX MNXR3837

10. nucleotide phosphatase (NP1_r), EC 2.4.2.1
   proton + Nicotinate + alpha-D-Ribose 1-phosphate ⇌ Nicotinate D-ribonucleoside + hydrogenphosphate  (cytosol)
   Genes: TREVI0001_RS05650 or TREVI0001_RS10770
   MetaNetX MNXR3856

11. Nicotinate D-Ribonucleotide Phosphohydrolase (NT5C), EC 3.1.3.-, 3.1.3.5
   Water + Nicotinate D-ribonucleotide → Nicotinate D-ribonucleoside + hydrogenphosphate  (cytosol)
   Genes: TREVI0001_RS10025
   Rhea 30938; KEGG R03346; MetaNetX MNXR102027